Glycerophospholipid metabolism in Pelagerythrobacter marensis
Subsystem of KBase model GCF_001028625.1, a genome-scale metabolic model of Pelagerythrobacter marensis. It holds 91 reactions and 15 genes.
The model file names no subsystems; reactions are grouped by the subsystem or pathway that their identifiers have in BiGG, VMH, KEGG or MetaCyc, so a group may be only a fragment of its pathway.

- H2O + 1-Acyl-sn-glycero-3-phosphoethanolamine hexadec-9-enoyl ⇌ H+ + Glycerophosphoethanolamine + hexadecenoate in the cytosol. Lysophospholipase L1 (2-acylglycerophosphoethanolamine, n-C16:1) (periplasm) (EC 3.1.1.5), encoded by AM2010_RS01935.
- H2O + 2-Acyl-sn-glycero-3-phosphoethanolamine dodecanoyl ⇌ H+ + Glycerophosphoethanolamine + ddca in the cytosol. Lysophospholipase L2 (2-acylglycerophosphoethanolamine, n-C12:0) (EC 3.1.1.5), encoded by AM2010_RS01935.
- H2O + L-2-Lysophosphatidylethanolamine ⇌ H+ + Glycerophosphoethanolamine + octadecenoate in the cytosol. Lysophospholipase L1 (2-acylglycerophosphoethanolamine, n-C18:1) (periplasm) (EC 3.1.1.5), encoded by AM2010_RS01935.
- H2O + 2-Acyl-sn-glycero-3-phosphoethanolamine (n-C16:0) ⇌ H+ + Palmitate + Glycerophosphoethanolamine in the cytosol. Lysophospholipase L2 (2-acylglycerophosphoethanolamine, n-C16:0) (EC 3.1.1.5), encoded by AM2010_RS01935.
- H2O + 1-hexadecanoyl-sn-glycerol 3-phosphate ⇌ 2 H+ + Glycerol-3-phosphate + Palmitate in the cytosol. Lysophospholipase L1 (2-acylglycerophosphotidate, n-C16:0) (periplasm) (EC 3.1.1.5), encoded by AM2010_RS01935.
- H2O + 2-dodecanoyl-sn-glycerol 3-phosphate ⇌ 2 H+ + Glycerol-3-phosphate + ddca in the cytosol. Lysophospholipase L2 (2-acylglycerophosphotidate, n-C12:0) (EC 3.1.1.5), encoded by AM2010_RS01935.
- H2O + 1-dodecanoyl-sn-glycerol 3-phosphate ⇌ H+ + Glycerol-3-phosphate + ddca in the cytosol. Lysophospholipase L1 (2-acylglycerophosphotidate, n-C12:0) (periplasm) (EC 3.1.1.5), encoded by AM2010_RS01935.
- H2O + 2-octadec-11-enoyl-sn-glycerol 3-phosphate ⇌ 2 H+ + Glycerol-3-phosphate + octadecenoate in the cytosol. Lysophospholipase L2 (2-acylglycerophosphotidate, n-C18:1) (EC 3.1.1.5), encoded by AM2010_RS01935.
- H2O + 1-octadec-11-enoyl-sn-glycerol 3-phosphate ⇌ 2 H+ + Glycerol-3-phosphate + octadecenoate in the cytosol. Lysophospholipase L1 (2-acylglycerophosphotidate, n-C18:1) (periplasm) (EC 3.1.1.5), encoded by AM2010_RS01935.
- NADP + Glycerol-3-phosphate ⇌ NADPH + H+ + Glycerone-phosphate in the cytosol. sn-Glycerol-3-phosphate:NADP+ 2-oxidoreductase (EC 1.1.1.94), encoded by AM2010_RS09130.
- NAD + Glycerol-3-phosphate ⇌ NADH + H+ + Glycerone-phosphate in the cytosol. sn-Glycerol-3-phosphate:NAD+ 2-oxidoreductase (EC 1.1.1.8, 1.1.1.94), encoded by AM2010_RS09130.
- FAD + H+ + Glycerol-3-phosphate ⇌ Glycerone-phosphate + FADH2 in the cytosol. sn-Glycerol-3-phosphate:(acceptor) 2-oxidoreductase (EC 1.1.5.3, 1.1.99.5), encoded by AM2010_RS11690.
- H+ + Glycerol-3-phosphate + Octadecanoyl-ACP → ACP + 1-octadecanoyl-sn-glycerol 3-phosphate in the cytosol. glycerol-3-phosphate acyltransferase (C18:0) (EC 2.3.1.15), encoded by AM2010_RS07475 and AM2010_RS05165.
- H2O + 1-octadecanoyl-sn-glycerol 3-phosphate ⇌ H+ + Glycerol-3-phosphate + ocdca in the cytosol. Lysophospholipase L1 (2-acylglycerophosphotidate, n-C18:0) (periplasm) (EC 3.1.1.5), encoded by AM2010_RS01935.
- Glycerol-3-phosphate + CDP-1,2-dihexadecanoylglycerol ⇌ CMP + Phosphatidylglycerophosphate dihexadecanoyl in the cytosol. Phosphatidylglycerol synthase (n-C16:0) (EC 2.7.8.5), encoded by AM2010_RS03825.
- Glycerol-3-phosphate + CDP-1,2-dioctadec-11-enoylglycerol ⇌ CMP + Phosphatidylglycerophosphate dioctadec-11-enoyl in the cytosol. Phosphatidylglycerol synthase (n-C18:1) (EC 2.7.8.5), encoded by AM2010_RS03825.
- H2O + 2-octadecanoyl-sn-glycerol 3-phosphate ⇌ 2 H+ + Glycerol-3-phosphate + ocdca in the cytosol. Lysophospholipase L2 (2-acylglycerophosphotidate, n-C18:0) (EC 3.1.1.5), encoded by AM2010_RS01935.
- H2O + 2-hexadec-9-enoyl-sn-glycerol 3-phosphate ⇌ 2 H+ + Glycerol-3-phosphate + hexadecenoate in the cytosol. Lysophospholipase L2 (2-acylglycerophosphotidate, n-C16:1) (EC 3.1.1.5), encoded by AM2010_RS01935.
- Glycerol-3-phosphate + Dodecanoyl-ACP → ACP + 1-dodecanoyl-sn-glycerol 3-phosphate in the cytosol. glycerol-3-phosphate acyltransferase (C12:0) (EC 2.3.1.15), encoded by AM2010_RS07475 and AM2010_RS05165.
- H+ + Dodecanoyl-ACP + 1-dodecanoyl-sn-glycerol 3-phosphate → ACP + 1,2-didodecanoyl-sn-glycerol 3-phosphate in the cytosol. 1-tetradecanoyl-sn-glycerol 3-phosphate O-acyltransferase (n-C12:0) (EC 2.3.1.51), encoded by AM2010_RS13070 and AM2010_RS07710 and AM2010_RS03820.
- CTP + 1,2-didodecanoyl-sn-glycerol 3-phosphate ⇌ PPi + H+ + CDP-1,2-didodecanoylglycerol in the cytosol. CDP-diacylglycerol synthetase (n-C12:0) (EC 2.7.7.41), encoded by AM2010_RS03700.
- L-Serine + CDP-1,2-didodecanoylglycerol → CMP + 2 H+ + phosphatidylserine didodecanoyl in the cytosol. Phosphatidylserine syntase (n-C12:0) (EC 2.7.8.8), encoded by AM2010_RS03670.
- 2 H+ + phosphatidylserine didodecanoyl ⇌ CO2 + phosphatidylethanolamine didodecanoyl in the cytosol. Phosphatidylserine decarboxylase (n-C12:0) (EC 4.1.1.65), encoded by AM2010_RS03665.
- Glycerol-3-phosphate + CDP-1,2-didodecanoylglycerol ⇌ CMP + Phosphatidylglycerophosphate didodecanoyl in the cytosol. Phosphatidylglycerol synthase (n-C12:0) (EC 2.7.8.5), encoded by AM2010_RS03825.
- Glycerol-3-phosphate + CDP-1,2-dioctadecanoylglycerol ⇌ CMP + Phosphatidylglycerophosphate dioctadecanoyl in the cytosol. Phosphatidylglycerol synthase (n-C18:0) (EC 2.7.8.5), encoded by AM2010_RS03825.
- H2O + Phosphatidylglycerophosphate dioctadecanoyl → Phosphate + H+ + Phosphatidylglycerol dioctadecanoyl in the cytosol. phosphatidylglycerol phosphate phosphatase (n-C18:0) (EC 3.1.3.27), no gene assigned.
- H2O + 2-hexadecanoyl-sn-glycerol 3-phosphate ⇌ 2 H+ + Glycerol-3-phosphate + Palmitate in the cytosol. Lysophospholipase L2 (2-acylglycerophosphotidate, n-C16:0) (EC 3.1.1.5), encoded by AM2010_RS01935.
- Glycerol-3-phosphate + Myristoyl-ACP → ACP + 1-tetradecanoyl-sn-glycerol 3-phosphate in the cytosol. glycerol-3-phosphate acyltransferase (C14:0) (EC 2.3.1.15), encoded by AM2010_RS07475 and AM2010_RS05165.
- H+ + Myristoyl-ACP + 1-tetradecanoyl-sn-glycerol 3-phosphate → ACP + 1,2-ditetradecanoyl-sn-glycerol 3-phosphate in the cytosol. 1-tetradecanoyl-sn-glycerol 3-phosphate O-acyltransferase (n-C14:0) (EC 2.3.1.51), encoded by AM2010_RS13070 and AM2010_RS07710 and AM2010_RS03820.
- CTP + 1,2-ditetradecanoyl-sn-glycerol 3-phosphate ⇌ PPi + H+ + CDP-1,2-ditetradecanoylglycerol in the cytosol. CDP-diacylglycerol synthetase (n-C14:0) (EC 2.7.7.41), encoded by AM2010_RS03700.
- L-Serine + CDP-1,2-ditetradecanoylglycerol → CMP + 2 H+ + phosphatidylserine ditetradecanoyl in the cytosol. Phosphatidylserine syntase (n-C14:0) (EC 2.7.8.8), encoded by AM2010_RS03670.
- 2 H+ + phosphatidylserine ditetradecanoyl ⇌ CO2 + phosphatidylethanolamine ditetradecanoyl in the cytosol. Phosphatidylserine decarboxylase (n-C14:0) (EC 4.1.1.65), encoded by AM2010_RS03665.
- Glycerol-3-phosphate + CDP-1,2-ditetradecanoylglycerol ⇌ CMP + Phosphatidylglycerophosphate ditetradecanoyl in the cytosol. Phosphatidylglycerol synthase (n-C14:0) (EC 2.7.8.5), encoded by AM2010_RS03825.
- H2O + 1-tetradecanoyl-sn-glycerol 3-phosphate ⇌ H+ + Glycerol-3-phosphate + Myristic acid in the cytosol. Lysophospholipase L1 (2-acylglycerophosphotidate, n-C14:0) (periplasm) (EC 3.1.1.5), encoded by AM2010_RS01935.
- 2 H+ + Glycerol-3-phosphate + Octadecenoyl-ACP → ACP + 1-octadec-11-enoyl-sn-glycerol 3-phosphate in the cytosol. glycerol-3-phosphate acyltransferase (C18:1) (EC 2.3.1.15), encoded by AM2010_RS07475 and AM2010_RS05165.
- H+ + Octadecenoyl-ACP + 1-octadec-11-enoyl-sn-glycerol 3-phosphate → ACP + 1,2-dioctadec-11-enoyl-sn-glycerol 3-phosphate in the cytosol. 1-octadec-7-enoyl-sn-glycerol 3-phosphate O-acyltransferase (n-C18:1) (EC 2.3.1.51), encoded by AM2010_RS13070 and AM2010_RS07710 and AM2010_RS03820.
- CTP + 1,2-dioctadec-11-enoyl-sn-glycerol 3-phosphate ⇌ PPi + H+ + CDP-1,2-dioctadec-11-enoylglycerol in the cytosol. CDP-diacylglycerol synthetase (n-C18:1) (EC 2.7.7.41), encoded by AM2010_RS03700.
- L-Serine + CDP-1,2-dioctadec-11-enoylglycerol → CMP + 2 H+ + phosphatidylserine dioctadec-11-enoyl in the cytosol. Phosphatidylserine syntase (n-C18:1) (EC 2.7.8.8), encoded by AM2010_RS03670.
- 2 H+ + phosphatidylserine dioctadec-11-enoyl ⇌ CO2 + phosphatidylethanolamine dioctadec-11-enoyl in the cytosol. Phosphatidylserine decarboxylase (n-C18:1) (EC 4.1.1.65), encoded by AM2010_RS03665.
- Glycerol-3-phosphate + CDP-1,2-ditetradec-7-enoylglycerol ⇌ CMP + Phosphatidylglycerophosphate ditetradec-7-enoyl in the cytosol. Phosphatidylglycerol synthase (n-C14:1) (EC 2.7.8.5), encoded by AM2010_RS03825.
- H2O + 2-tetradecanoyl-sn-glycerol 3-phosphate ⇌ 2 H+ + Glycerol-3-phosphate + Myristic acid in the cytosol. Lysophospholipase L2 (2-acylglycerophosphotidate, n-C14:0) (EC 3.1.1.5), encoded by AM2010_RS01935.
- 2 H+ + Glycerol-3-phosphate + Tetradecenoyl-ACP → ACP + 1-tetradec-7-enoyl-sn-glycerol 3-phosphate in the cytosol. glycerol-3-phosphate acyltransferase (C14:1) (EC 2.3.1.15), encoded by AM2010_RS07475 and AM2010_RS05165.
- H2O + 1-tetradec-7-enoyl-sn-glycerol 3-phosphate → 2 H+ + Glycerol-3-phosphate + tetradecenoate in the cytosol. Lysophospholipase L1 (2-acylglycerophosphotidate, n-C14:1) (periplasm) (EC 3.1.1.5), encoded by AM2010_RS01935.
- 2 H+ + Glycerol-3-phosphate + Hexadecenoyl-ACP → ACP + 1-hexadec-9-enoyl-sn-glycerol 3-phosphate in the cytosol. glycerol-3-phosphate acyltransferase (C16:1) (EC 2.3.1.15), encoded by AM2010_RS07475 and AM2010_RS05165.
- H+ + Hexadecenoyl-ACP + 1-hexadec-9-enoyl-sn-glycerol 3-phosphate → ACP + 1,2-dihexadec-9-enoyl-sn-glycerol 3-phosphate in the cytosol. 1-hexadec-7-enoyl-sn-glycerol 3-phosphate O-acyltransferase (n-C16:1) (EC 2.3.1.51), encoded by AM2010_RS13070 and AM2010_RS07710 and AM2010_RS03820.
- CTP + 1,2-dihexadec-9-enoyl-sn-glycerol 3-phosphate ⇌ PPi + H+ + CDP-1,2-dihexadec-9-enoylglycerol in the cytosol. CDP-diacylglycerol synthetase (n-C16:1) (EC 2.7.7.41), encoded by AM2010_RS03700.
- L-Serine + CDP-1,2-dihexadec-9-enoylglycerol → CMP + 2 H+ + phosphatidylserine dihexadec-9-enoyl in the cytosol. Phosphatidylserine syntase (n-C16:1) (EC 2.7.8.8), encoded by AM2010_RS03670.
- 2 H+ + phosphatidylserine dihexadec-9-enoyl ⇌ CO2 + phosphatidylethanolamine dihexadec-9enoyl in the cytosol. Phosphatidylserine decarboxylase (n-C16:1) (EC 4.1.1.65), encoded by AM2010_RS03665.
- Glycerol-3-phosphate + CDP-1,2-dihexadec-9-enoylglycerol ⇌ CMP + Phosphatidylglycerophosphate dihexadec-9-enoyl in the cytosol. Phosphatidylglycerol synthase (n-C16:1) (EC 2.7.8.5), encoded by AM2010_RS03825.
- H2O + 1-hexadec-9-enoyl-sn-glycerol 3-phosphate ⇌ 2 H+ + Glycerol-3-phosphate + hexadecenoate in the cytosol. Lysophospholipase L1 (2-acylglycerophosphotidate, n-C16:1) (periplasm) (EC 3.1.1.5), encoded by AM2010_RS01935.
- 2 H+ + Glycerol-3-phosphate + Palmitoyl-ACP → ACP + 1-hexadecanoyl-sn-glycerol 3-phosphate in the cytosol. glycerol-3-phosphate acyltransferase (C16:0) (EC 2.3.1.15), encoded by AM2010_RS07475 and AM2010_RS05165.
- H+ + Palmitoyl-ACP + 1-hexadecanoyl-sn-glycerol 3-phosphate → ACP + 1,2-dihexadecanoyl-sn-glycerol 3-phosphate in the cytosol. 1-hexadecanoyl-sn-glycerol 3-phosphate O-acyltransferase (n-C16:0) (EC 2.3.1.51), encoded by AM2010_RS13070 and AM2010_RS07710 and AM2010_RS03820.
- CTP + 1,2-dihexadecanoyl-sn-glycerol 3-phosphate ⇌ PPi + H+ + CDP-1,2-dihexadecanoylglycerol in the cytosol. CDP-diacylglycerol synthetase (n-C16:0) (EC 2.7.7.41), encoded by AM2010_RS03700.
- L-Serine + CDP-1,2-dihexadecanoylglycerol → CMP + 2 H+ + phosphatidylserine dihexadecanoyl in the cytosol. Phosphatidylserine syntase (n-C16:0) (EC 2.7.8.8), encoded by AM2010_RS03670.
- 2 H+ + phosphatidylserine dihexadecanoyl ⇌ CO2 + phosphatidylethanolamine dihexadecanoyl in the cytosol. Phosphatidylserine decarboxylase (n-C16:0) (EC 4.1.1.65), encoded by AM2010_RS03665.
- H2O + 1-Acyl-sn-glycero-3-phosphoglycerol hexadec-9-enoyl ⇌ H+ + Glycerophosphoglycerol + hexadecenoate in the cytosol. Lysophospholipase L1 (2-acylglycerophosphoglycerol, n-C16:1) (periplasm) (EC 3.1.1.5), encoded by AM2010_RS01935.
- H2O + Glycerophosphoglycerol → H+ + Glycerol-3-phosphate + Glycerol in the cytosol. Glycerophosphodiester phosphodiesterase (Glycerophosphoglycerol) (EC 3.1.4.46), encoded by AM2010_RS10840 and AM2010_RS09925 and AM2010_RS10300.
- H2O + 2-Acyl-sn-glycero-3-phosphoglycerol dodecanoyl ⇌ H+ + ddca + Glycerophosphoglycerol in the cytosol. Lysophospholipase L2 (2-acylglycerophosphoglycerol, n-C12:0) (EC 3.1.1.5), encoded by AM2010_RS01935.
- H2O + 1-Acyl-sn-glycero-3-phosphoethanolamine dodecanoyl ⇌ H+ + Glycerophosphoethanolamine + ddca in the cytosol. Lysophospholipase L1 (2-acylglycerophosphoethanolamine, n-C12:0) (periplasm) (EC 3.1.1.5), encoded by AM2010_RS01935.
- H2O + 2-Acyl-sn-glycero-3-phosphoethanolamine octadec-11-enoyl ⇌ H+ + Glycerophosphoethanolamine + octadecenoate in the cytosol. Lysophospholipase L2 (2-acylglycerophosphoethanolamine, n-C18:1) (EC 3.1.1.5), encoded by AM2010_RS01935.
- H2O + 2-Acyl-sn-glycero-3-phosphoethanolamine tetradecanoyl ⇌ H+ + Glycerophosphoethanolamine + Myristic acid in the cytosol. Lysophospholipase L2 (2-acylglycerophosphoethanolamine, n-C14:0) (EC 3.1.1.5), encoded by AM2010_RS01935.
- H2O + 2-Acyl-sn-glycero-3-phosphoethanolamine (n-C18:0) ⇌ H+ + Glycerophosphoethanolamine + ocdca in the cytosol. Lysophospholipase L2 (2-acylglycerophosphoethanolamine, n-C18:0) (EC 3.1.1.5), encoded by AM2010_RS01935.
- H2O + 1-Acyl-sn-glycero-3-phosphoethanolamine tetradecanoyl ⇌ H+ + Glycerophosphoethanolamine + Myristic acid in the cytosol. Lysophospholipase L1 (2-acylglycerophosphoethanolamine, n-C14:0) (periplasm) (EC 3.1.1.5), encoded by AM2010_RS01935.
- H2O + Glycerophosphoethanolamine → H+ + Glycerol-3-phosphate + Aminoethanol in the cytosol. sn-Glycero-3-phosphoethanolamine glycerophosphohydrolase (EC 3.1.4.2, 3.1.4.46), encoded by AM2010_RS10840 and AM2010_RS09925 and AM2010_RS10300.
- H2O + 1-Acyl-sn-glycero-3-phosphoethanolamine hexadecanoyl ⇌ H+ + Palmitate + Glycerophosphoethanolamine in the cytosol. Lysophospholipase L1 (2-acylglycerophosphoethanolamine, n-C16:0) (periplasm) (EC 3.1.1.5), encoded by AM2010_RS01935.
- H2O + 1-Acyl-sn-glycero-3-phosphoglycerol hexadecanoyl ⇌ H+ + Palmitate + Glycerophosphoglycerol in the cytosol. Lysophospholipase L1 (2-acylglycerophosphoglycerol, n-C16:0) (periplasm) (EC 3.1.1.5), encoded by AM2010_RS01935.
- H2O + 2-Acyl-sn-glycero-3-phosphoglycerol hexadecanoyl ⇌ H+ + Palmitate + Glycerophosphoglycerol in the cytosol. Lysophospholipase L2 (2-acylglycerophosphoglycerol, n-C16:0) (EC 3.1.1.5), encoded by AM2010_RS01935.
- H2O + 1-Acyl-sn-glycero-3-phosphoglycerol octadecanoyl ⇌ H+ + ocdca + Glycerophosphoglycerol in the cytosol. Lysophospholipase L1 (2-acylglycerophosphoglycerol, n-C18:0) (periplasm) (EC 3.1.1.5), encoded by AM2010_RS01935.
- H2O + 2-Acyl-sn-glycero-3-phosphoglycerol octadecanoyl ⇌ H+ + ocdca + Glycerophosphoglycerol in the cytosol. Lysophospholipase L2 (2-acylglycerophosphoglycerol, n-C18:0) (EC 3.1.1.5), encoded by AM2010_RS01935.
- H2O + 1-Acyl-sn-glycero-3-phosphoglycerol tetradec-7-enoyl ⇌ H+ + Glycerophosphoglycerol + tetradecenoate in the cytosol. Lysophospholipase L1 (2-acylglycerophosphoglycerol, n-C14:1) (periplasm) (EC 3.1.1.5), encoded by AM2010_RS01935.
- H2O + 2-Acyl-sn-glycero-3-phosphoglycerol tetradecanoyl ⇌ H+ + Glycerophosphoglycerol + Myristic acid in the cytosol. Lysophospholipase L2 (2-acylglycerophosphoglycerol, n-C14:0) (EC 3.1.1.5), encoded by AM2010_RS01935.
- H2O + 2-Acyl-sn-glycero-3-phosphoglycerol octadec-11-enoyl ⇌ H+ + Glycerophosphoglycerol + octadecenoate in the cytosol. Lysophospholipase L2 (2-acylglycerophosphoglycerol, n-C18:1) (EC 3.1.1.5), encoded by AM2010_RS01935.
- H2O + 1-Acyl-sn-glycero-3-phosphoglycerol dodecanoyl ⇌ H+ + ddca + Glycerophosphoglycerol in the cytosol. Lysophospholipase L1 (2-acylglycerophosphoglycerol, n-C12:0) (periplasm) (EC 3.1.1.5), encoded by AM2010_RS01935.
- H2O + 1-Acyl-sn-glycero-3-phosphoglycerol tetradecanoyl ⇌ H+ + Glycerophosphoglycerol + Myristic acid in the cytosol. Lysophospholipase L1 (2-acylglycerophosphoglycerol, n-C14:0) (periplasm) (EC 3.1.1.5), encoded by AM2010_RS01935.
- H2O + 1-Acyl-sn-glycero-3-phosphoglycerol octadec-11-enoyl ⇌ H+ + Glycerophosphoglycerol + octadecenoate in the cytosol. Lysophospholipase L1 (2-acylglycerophosphoglycerol, n-C18:1) (periplasm) (EC 3.1.1.5), encoded by AM2010_RS01935.
- H2O + 2-Acyl-sn-glycero-3-phosphoglycerol hexadec-9-enoyl ⇌ H+ + Glycerophosphoglycerol + hexadecenoate in the cytosol. Lysophospholipase L2 (2-acylglycerophosphoglycerol, n-C16:1) (EC 3.1.1.5), encoded by AM2010_RS01935.
- H2O + 2-Acyl-sn-glycero-3-phosphoethanolamine hexadec-9-enoyl ⇌ H+ + Glycerophosphoethanolamine + hexadecenoate in the cytosol. Lysophospholipase L2 (2-acylglycerophosphoethanolamine, n-C16:1) (EC 3.1.1.5), encoded by AM2010_RS01935.
- H2O + 1-Acyl-sn-glycero-3-phosphoethanolamine tetradec-7-enoyl ⇌ H+ + Glycerophosphoethanolamine + tetradecenoate in the cytosol. Lysophospholipase L1 (2-acylglycerophosphoethanolamine, n-C14:1) (periplasm) (EC 3.1.1.5), encoded by AM2010_RS01935.
- H+ + Tetradecenoyl-ACP + 1-tetradec-7-enoyl-sn-glycerol 3-phosphate → ACP + 1,2-ditetradec-7-enoyl-sn-glycerol 3-phosphate in the cytosol. 1-tetradec-7-enoyl-sn-glycerol 3-phosphate O-acyltransferase (n-C14:1) (EC 2.3.1.51), encoded by AM2010_RS13070 and AM2010_RS07710 and AM2010_RS03820.
- CTP + 1,2-ditetradec-7-enoyl-sn-glycerol 3-phosphate ⇌ PPi + H+ + CDP-1,2-ditetradec-7-enoylglycerol in the cytosol. CDP-diacylglycerol synthetase (n-C14:1) (EC 2.7.7.41), encoded by AM2010_RS03700.
- L-Serine + CDP-1,2-ditetradec-7-enoylglycerol → CMP + 2 H+ + phosphatidylserine ditetradec-7-enoyl in the cytosol. Phosphatidylserine syntase (n-C14:1) (EC 2.7.8.8), encoded by AM2010_RS03670.
- 2 H+ + phosphatidylserine ditetradec-7-enoyl ⇌ CO2 + phosphatidylethanolamine ditetradec-7-enoyl in the cytosol. Phosphatidylserine decarboxylase (n-C14:1) (EC 4.1.1.65), encoded by AM2010_RS03665.
- 2 H+ + Octadecanoyl-ACP + 1-octadecanoyl-sn-glycerol 3-phosphate → ACP + 1,2-dioctadecanoyl-sn-glycerol 3-phosphate in the cytosol. 1-octadecanoyl-sn-glycerol 3-phosphate O-acyltransferase (n-C18:0) (EC 2.3.1.51), encoded by AM2010_RS13070 and AM2010_RS07710 and AM2010_RS03820.
- CTP + 1,2-dioctadecanoyl-sn-glycerol 3-phosphate ⇌ PPi + H+ + CDP-1,2-dioctadecanoylglycerol in the cytosol. CDP-diacylglycerol synthetase (n-C18:0) (EC 2.7.7.41), encoded by AM2010_RS03700.
- L-Serine + CDP-1,2-dioctadecanoylglycerol → CMP + 2 H+ + phosphatidylserine dioctadecanoyl in the cytosol. Phosphatidylserine syntase (n-C18:0) (EC 2.7.8.8), encoded by AM2010_RS03670.
- 2 H+ + phosphatidylserine dioctadecanoyl ⇌ CO2 + phosphatidylethanolamine dioctadecanoyl in the cytosol. Phosphatidylserine decarboxylase (n-C18:0) (EC 4.1.1.65), encoded by AM2010_RS03665.
- H2O + Glycerophosphocholine → H+ + Glycerol-3-phosphate + Choline in the cytosol. sn-Glycero-3-phosphocholine glycerophosphohydrolase (EC 3.1.4.2, 3.1.4.46), encoded by AM2010_RS10840 and AM2010_RS09925 and AM2010_RS10300.
- H2O + 2-Acyl-sn-glycero-3-phosphoglycerol tetradec-7-enoyl → H+ + Glycerophosphoglycerol + tetradecenoate in the cytosol. Lysophospholipase L2 (2-acylglycerophosphoglycerol, n-C14:1) (EC 3.1.1.5), encoded by AM2010_RS01935.
- H2O + 2-Acyl-sn-glycero-3-phosphoethanolamine tetradec-7-enoyl → H+ + Glycerophosphoethanolamine + tetradecenoate in the cytosol. Lysophospholipase L2 (2-acylglycerophosphoethanolamine, n-C14:1) (EC 3.1.1.5), encoded by AM2010_RS01935.
- H2O + H+ + L-2-Lysophosphatidylethanolamine → Glycerophosphoethanolamine + ocdca in the cytosol. Lysophospholipase L1 (2-acylglycerophosphoethanolamine, n-C18:0) (periplasm) (EC 3.1.1.5), encoded by AM2010_RS01935.
- H2O + 2-tetradec-7-enoyl-sn-glycerol 3-phosphate → 2 H+ + Glycerol-3-phosphate + tetradecenoate in the cytosol. Lysophospholipase L2 (2-acylglycerophosphotidate, n-C14:1) (EC 3.1.1.5), encoded by AM2010_RS01935.

Genes: AM2010_RS01935, AM2010_RS13070, AM2010_RS07710, AM2010_RS03820, AM2010_RS03700, AM2010_RS03670, AM2010_RS10840, AM2010_RS09925, AM2010_RS10300, AM2010_RS03665, AM2010_RS09130, AM2010_RS07475, AM2010_RS05165, AM2010_RS03825, AM2010_RS11690